Cardiolipin Biosynthesis CL(22:5(4Z,7Z,10Z,13Z,16Z)/16:0/20:5(5Z,8Z,11Z,14Z,17Z)/16:1(9Z)) (SMP0683322)

Organism: Rattus norvegicus
Category: Metabolite Pathway / Metabolic

Summary:
Cardiolipin (CL) is an important component of the inner mitochondrial membrane where it constitutes about 20% of the total lipid composition. It is essential for the optimal function of numerous enzymes that are involved in mitochondrial energy metabolism (Wikipedia). Cardiolipin biosynthesis occurs mainly in the mitochondria, but there also exists an alternative synthesis route for CDP-diacylglycerol that takes place in the endoplasmic reticulum. This second route may supplement this pathway. All membrane-localized enzymes are coloured dark green in the image. First, dihydroxyacetone phosphate (or glycerone phosphate) from glycolysis is used by the cytosolic enzyme glycerol-3-phosphate dehydrogenase [NAD(+)] to synthesize sn-glycerol 3-phosphate. Second, the mitochondrial outer membrane enzyme glycerol-3-phosphate acyltransferase esterifies an acyl-group to the sn-1 position of sn-glycerol 3-phosphate to form 1-acyl-sn-glycerol 3-phosphate (lysophosphatidic acid or LPA). Third, the enzyme 1-acyl-sn-glycerol-3-phosphate acyltransferase converts LPA into phosphatidic acid (PA or 1,2-diacyl-sn-glycerol 3-phosphate) by esterifying an acyl-group to the sn-2 position of the glycerol backbone. PA is then transferred to the inner mitochondrial membrane to continue cardiolipin synthesis. Fourth, magnesium-dependent phosphatidate cytidylyltransferase catalyzes the conversion of PA into CDP-diacylglycerol. Fifth, CDP-diacylglycerol--glycerol-3-phosphate 3-phosphatidyltransferase synthesizes phosphatidylglycerophosphate (PGP). Sixth, phosphatidylglycerophosphatase and protein-tyrosine phosphatase dephosphorylates PGP to form phosphatidylglycerol (PG). Last, cardiolipin synthase catalyzes the synthesis of cardiolipin by transferring a phosphatidyl group from a second CDP-diacylglycerol to PG. It requires a divalent metal cation cofactor.

References:
PMID 15057822, PMID 22673903, PMID 15489334, PMID 15632090